Citric acid cycle in Escherichia coli DEC12C
Subsystem of AGORA2 Escherichia coli DEC12C, a genome-scale metabolic model of Escherichia coli DEC12C, version 2.01. It holds 25 reactions and 39 genes.

1. aconitase (half-reaction A, Citrate hydro-lyase), EC 4.2.1.3
   Citrate <=> cis-Aconitate + H2O  (cytosol)
   Genes: BC87_RS22645 or (BC87_RS16540 and BC87_RS16540)

2. aconitase (half-reaction B, Isocitrate hydro-lyase), EC 4.2.1.3
   cis-Aconitate + H2O <=> Isocitrate  (cytosol)
   Genes: BC87_RS22645 or (BC87_RS16540 and BC87_RS16540)

3. isocitrate dehydrogenase NAD irreversible
   Isocitrate + NAD+ => 2-Oxoglutarate + CO2 + NADH  (cytosol)

4. 2-oxoglutarate dehydrogenase, EC 1.2.4.2
   2-Oxoglutarate + H+ + Thiamine diphosphate => 3-Carboxy-1-hydroxypropyl-ThPP + CO2  (cytosol)
   Genes: 868193.3.1312_11.peg or 868193.3.1313_12.peg or 868193.3.587_13.peg

5. 3-Carboxy-1-hydroxypropyl-ThPP:lipoamide, EC 1.2.4.2
   3-Carboxy-1-hydroxypropyl-ThPP + lipoamide <=> S-Succinyldihydrolipoamide + Thiamine diphosphate  (cytosol)
   Genes: 868193.3.1312_11.peg or 868193.3.1313_12.peg or 868193.3.587_13.peg

6. Isocitrate Dehydrogenase (NADP), EC 1.1.1.42
   Isocitrate + NADP+ => 2-Oxoglutarate + CO2 + NADPH  (cytosol)
   Genes: 868193.3.1852_7.peg

7. Isocitrate lyase, EC 4.1.3.1
   Isocitrate => glyoxylate + Succinate  (cytosol)
   Genes: 868193.3.286_41.peg

8. succinate dehydrogenase
   FAD + Succinate => FADH2 + Fumarate  (cytosol)

9. fumarate reductase, EC 1.3.99.1
   Fumarate + Menaquinol 8 => Menaquinone 8 + Succinate  (cytosol)
   Genes: 868193.3.5452_26.peg or 868193.3.5453_24.peg or 868193.3.5455_22.peg

10. Malate dehydrogenase (menaquinone 8 as acceptor), EC 1.1.5.4
   L-malate + Menaquinone 8 => Menaquinol 8 + Oxaloacetate  (cytosol)
   Genes: 868193.3.3209_40.peg

11. Malate Dehydrogenase, EC 1.1.1.299, 1.1.1.37
   L-malate + NAD+ <=> H+ + NADH + Oxaloacetate  (cytosol)
   Genes: 868193.3.1425_38.peg or 868193.3.4446_38.peg

12. Oxaloacetate synthase, reversible, EC 2.3.3.1, 2.3.3.3, 4.1.3.7
   Citrate + CoA + H+ <=> Acetyl-CoA + H2O + Oxaloacetate  (cytosol)
   Genes: 868193.3.1306.peg

13. phosphoenolpyruvate carboxykinase, EC 4.1.1.49
   ATP + Oxaloacetate => ADP + CO2 + Phosphoenolpyruvate  (cytosol)
   Genes: BC87_RS05030

14. succinate dehydrogenase (irreversible) (menaquinone8)
   Menaquinone 8 + Succinate => Fumarate + Menaquinol 8  (cytosol)
   Genes: 868193.3.1308_29.peg or 868193.3.1309_33.peg or 868193.3.5506_27.peg

15. fumarate reductase, EC 1.3.99.1
   2-Demethylmenaquinol 8 + Fumarate => 2-Demethylmenaquinone 8 + Succinate  (cytosol)
   Genes: 868193.3.5452_26.peg or 868193.3.5453_24.peg or 868193.3.5455_22.peg

16. succinate dehydrogenase (irreversible), EC 1.3.5.2
   Ubiquinone-8 + Succinate => Fumarate + Ubiquinol-8  (cytosol)
   Genes: 868193.3.1308_29.peg or 868193.3.1309_33.peg or 868193.3.5506_27.peg

17. fumarate reductase, EC 1.3.99.1
   Fumarate + Ubiquinol-8 => Ubiquinone-8 + Succinate  (cytosol)

18. succinyl-CoA synthetase (ADP-forming), EC 6.2.1.5
   ATP + CoA + Succinate <=> ADP + phosphate + Succinyl-CoA  (cytosol)
   Genes: 868193.3.1314_21.peg or 868193.3.1315_20.peg

19. succinyl-CoA:enzyme N6-(dihydrolipoyl)lysine S-succinyltransferase, irreversible
   dihydrolipoamide + Succinyl-CoA => S-Succinyldihydrolipoamide + CoA  (cytosol)
   Genes: 868193.3.1312_11.peg or 868193.3.1313_12.peg or 868193.3.587_13.peg

20. Fumarase, EC 4.2.1.2
   Fumarate + H2O <=> L-malate  (cytosol)
   Genes: 868193.3.2353_36.peg or 868193.3.2354_34.peg or 868193.3.5399_34.peg or 868193.3.5438_36.peg

21. (S)-Malate:FAD oxidoreductase, irreversible
   FAD + L-malate => FADH2 + Oxaloacetate  (cytosol)
   Genes: BC87_RS11165 or WP_000758063.1

22. Malate dehydrogenase (ubiquinone 8 as acceptor), EC 1.1.5.4
   L-malate + Ubiquinone-8 => Oxaloacetate + Ubiquinol-8  (cytosol)
   Genes: 868193.3.3209_40.peg

23. malic enzyme (NAD), EC 1.1.1.38
   L-malate + NAD+ => CO2 + NADH + Pyruvate  (cytosol)
   Genes: BC87_RS15570 or WP_000433449.1

24. Citrate Lyase, EC 4.1.3.6
   Citrate => Acetate + Oxaloacetate  (cytosol)
   Genes: BC87_RS19945 or BC87_RS19950 or BC87_RS19940

25. succinate dehyrdogenase, EC 1.3.99.1
   FADH2 + Ubiquinone-8 <=> FAD + Ubiquinol-8  (cytosol)
   Genes: ((BC87_RS19455 or BC87_RS01090) and (BC87_RS01085 or WP_000775541.1 or BC87_RS00825 or BC87_RS19460)) or BC87_RS0126090 or BC87_RS19465

Genes: 868193.3.1312_11.peg, 868193.3.1313_12.peg, 868193.3.587_13.peg, BC87_RS22645, BC87_RS16540, BC87_RS19945, BC87_RS19950, BC87_RS19940, 868193.3.5452_26.peg, 868193.3.5453_24.peg, 868193.3.5455_22.peg, 868193.3.2353_36.peg, 868193.3.2354_34.peg, 868193.3.5399_34.peg, 868193.3.5438_36.peg, 868193.3.1852_7.peg, 868193.3.286_41.peg, BC87_RS11165, WP_000758063.1, 868193.3.1425_38.peg, 868193.3.4446_38.peg, 868193.3.3209_40.peg, BC87_RS15570, WP_000433449.1, 868193.3.1306.peg, BC87_RS05030, BC87_RS19455, BC87_RS01090, BC87_RS01085, WP_000775541.1, BC87_RS00825, BC87_RS19460, BC87_RS0126090, BC87_RS19465, 868193.3.1308_29.peg, 868193.3.1309_33.peg, 868193.3.5506_27.peg, 868193.3.1314_21.peg, 868193.3.1315_20.peg